Cardiolipin Biosynthesis CL(8:0/12:0/i-16:0/20:0) (SMP0227422)

Organism: Homo sapiens
Category: Metabolite Pathway / Metabolic

Description:
Cardiolipin (CL) is an important component of the inner mitochondrial membrane where it constitutes about 20% of the total lipid composition. It is essential for the optimal function of numerous enzymes that are involved in mitochondrial energy metabolism (Wikipedia). Cardiolipin biosynthesis occurs mainly in the mitochondria, but there also exists an alternative synthesis route for CDP-diacylglycerol that takes place in the endoplasmic reticulum. This second route may supplement this pathway. All membrane-localized enzymes are coloured dark green in the image. First, dihydroxyacetone phosphate (or glycerone phosphate) from glycolysis is used by the cytosolic enzyme glycerol-3-phosphate dehydrogenase [NAD(+)] to synthesize sn-glycerol 3-phosphate. Second, the mitochondrial outer membrane enzyme glycerol-3-phosphate acyltransferase esterifies an acyl-group to the sn-1 position of sn-glycerol 3-phosphate to form 1-acyl-sn-glycerol 3-phosphate (lysophosphatidic acid or LPA). Third, the enzyme 1-acyl-sn-glycerol-3-phosphate acyltransferase converts LPA into phosphatidic acid (PA or 1,2-diacyl-sn-glycerol 3-phosphate) by esterifying an acyl-group to the sn-2 position of the glycerol backbone. PA is then transferred to the inner mitochondrial membrane to continue cardiolipin synthesis. Fourth, magnesium-dependent phosphatidate cytidylyltransferase catalyzes the conversion of PA into CDP-diacylglycerol. Fifth, CDP-diacylglycerol--glycerol-3-phosphate 3-phosphatidyltransferase synthesizes phosphatidylglycerophosphate (PGP). Sixth, phosphatidylglycerophosphatase and protein-tyrosine phosphatase dephosphorylates PGP to form phosphatidylglycerol (PG). Last, cardiolipin synthase catalyzes the synthesis of cardiolipin by transferring a phosphatidyl group from a second CDP-diacylglycerol to PG. It requires a divalent metal cation cofactor.

Proteins:
Glycerol-3-phosphate dehydrogenase [NAD(+)], cytoplasmic (GPD1, P21695); 1-Acyl-sn-glycerol-3-phosphate acyltransferase epsilon (AGPAT5, Q9NUQ2); Phosphatidate cytidylyltransferase 2 (CDS2, O95674); CDP-diacylglycerol--glycerol-3-phosphate 3-phosphatidyltransferase, mitochondrial (PGS1, Q32NB8); Phosphatidylglycerophosphatase and protein-tyrosine phosphatase 1 (PTPMT1, Q8WUK0); Glycerol-3-phosphate acyltransferase

Genes in the diagram:
GPAM

Metabolites:
Coenzyme A; Cytidine monophosphate; Cytidine triphosphate; Dihydroxyacetone phosphate; Glycerol 3-phosphate; Hydrogen Ion; Lauroyl-CoA; LysoPA(8:0/0:0); NAD; NADH; Octanoyl-CoA; PA(8:0/12:0); PG(16:0/16:0); Phosphate; Pyrophosphate; Water

Reactions among these elements:
1. Dihydroxyacetone phosphate + NADH => Glycerol 3-phosphate + NAD; catalyst: Glycerol-3-phosphate dehydrogenase [NAD(+)], cytoplasmic (GPD1)
2. Octanoyl-CoA + Glycerol 3-phosphate => Coenzyme A + LysoPA(8:0/0:0); catalyst: Glycerol-3-phosphate acyltransferase (GPAM)
3. LysoPA(8:0/0:0) + Lauroyl-CoA => Coenzyme A + PA(8:0/12:0); catalyst: 1-Acyl-sn-glycerol-3-phosphate acyltransferase epsilon

References:
PMID 16678169, PMID 21173190, PMID 22409430, PMID 18238778, PMID 16460752, PMID 24549054, PMID 7772607, PMID 14702039, PMID 17974005